SRR22360825_bin.2 (ParkinsonLab/Chicken_microbiome): GDP-glucose biosynthesis
Organism: an organism or community that the file does not name
5 reactions and 1 gene.

1. alpha-D-Glucose 1-phosphate 1,6-phosphomutase, EC 5.4.2.2, 2.7.5.1
   Glucose-1-phosphate <=> D-glucose-6-phosphate  (cytosol)

2. D-Ribose 1,5-phosphomutase, EC 5.4.2.7, 2.7.5.6
   Ribose 1-phosphate <=> ribose-5-phosphate  (cytosol)
   Genes: k141_141960_2593_1421

3. alpha-D-Hexose 1-phosphate 1,6-phosphomutase, EC 5.4.2.2, 2.7.5.1
   alpha-D-Hexose 1-phosphate <=> alpha-D-Hexose 6-phosphate  (cytosol)

4. alpha-D-glucose 1,6-phosphomutase, EC 5.4.2.2, 2.7.5.1
   Glucose-1-phosphate <=> beta-D-Glucose 6-phosphate  (cytosol)

5. D-Ribose 1,5-phosphomutase, EC 5.4.2.7, 2.7.5.6
   Ribose 1-phosphate <=> alpha-D-Ribose 5-phosphate  (cytosol)
   Genes: k141_141960_2593_1421